A KEGG organism pathway
Organism: Streptococcus intermedius B196 (Prokaryotes > Bacteria > Bacilli > Streptococcus)
Projected from a reference pathway through KEGG orthologs, so not all of it need apply to this organism.

[Interactions and regulation (reference wiring, genes placed by orthology)]
* csdA/SIR_0916 [iscS] activates thiI.

[Genes]
* csdA (SIR_0564): putative aminotransferase [K04487; EC 2.8.1.7]
* SIR_0916: putative cysteine desulfurase [K04487; EC 2.8.1.7]
* mnmA (SIR_1875): tRNA (5-methylaminomethyl-2-thiouridylate)-methyltransferase [K00566; EC 2.8.1.13]
* thiI (SIR_0915): thiamine biosynthesis/tRNA modification protein ThiI [K03151; EC 2.8.1.4]

This pathway is Sulfur relay system - Streptococcus intermedius B196.
KEGG pathway sib04122
Class: Genetic Information Processing > Folding, sorting and degradation
